AGORA2 Streptococcus agalactiae FSL S3 277: Butanoate metabolism
Organism: Streptococcus agalactiae FSL S3 277
5 reactions and 10 genes.

1. acetolactate decarboxylase, EC 4.1.1.5
   (S)-2-Acetolactate + H+ => (R)-Acetoin + CO2  (cytosol)
   Genes: WP_000005485.1 or SAG0021_RS116215

2. acetoin dehydrogenase complex, EC 2.3.1.190
   (R)-Acetoin + CoA + NAD+ <=> Acetaldehyde + Acetyl-CoA + H+ + NADH  (cytosol)
   Genes: SAG0021_RS122600 and SAG0021_RS122595 and SAG0021_RS122585 and SAG0021_RS122590

3. R R butanediol dehydrogenase, EC 1.1.1.4
   R R 2 3 Butanediol + NAD+ <=> (R)-Acetoin + H+ + NADH  (cytosol)
   Genes: SAG0021_RS122705

4. acetoacetyl-CoA reductase reversible
   Acetoacetyl-CoA + H+ + NADPH => (S)-3-hydroxybutanoyl-CoA(4-) + NADP+  (cytosol)
   Genes: (WP_000153122.1 or SAG0021_RS113235) or (WP_000153122.1 or SAG0021_RS113235)

5. succinate-semialdehyde dehydrogenase (NAD), reversible, EC 1.2.1.16, 1.2.1.24
   H2O + NAD+ + Succinic semialdehyde <=> 2 H+ + NADH + Succinate  (cytosol)
   Genes: SAG0021_RS114775

Genes: WP_000005485.1, SAG0021_RS116215, SAG0021_RS122600, SAG0021_RS122595, SAG0021_RS122585, SAG0021_RS122590, SAG0021_RS122705, WP_000153122.1, SAG0021_RS113235, SAG0021_RS114775